AGORA2 Bifidobacterium breve ERR2230051: Lysine metabolism
Organism: Bifidobacterium breve ERR2230051
8 reactions and 5 genes.

reaction | equation | compartment | EC | gene rule | PMID
DHDPS: dihydrodipicolinate synthase | L-Aspartate 4-semialdehyde + Pyruvate -> 2,3-Dihydrodipicolinate + 2 H2O + H+ | cytosol | 4.3.3.7 | - | -
DHDPRy: dihydrodipicolinate reductase (NADPH) | 2,3-Dihydrodipicolinate + H+ + NADPH -> NADP+ + 2,3,4,5-Tetrahydrodipicolinate | cytosol | 1.3.1.26 | - | -
THDPS: tetrahydrodipicolinate succinylase | H2O + Succinyl-CoA + 2,3,4,5-Tetrahydrodipicolinate -> CoA + N-Succinyl-2-L-amino-6-oxoheptanedioate | cytosol | 2.3.1.117 | ERR2230051.contigs.RAST.CDS.193 | -
SDPTA: succinyldiaminopimelate transaminase | 2-Oxoglutarate + N-Succinyl-LL-2,6-diaminoheptanedioate <-> L-glutamate + N-Succinyl-2-L-amino-6-oxoheptanedioate | cytosol | 2.6.1.17 | ERR2230051.contigs.RAST.CDS.905 | -
L2A6ODs: L-2-Amino-6-oxopimelate conversion to 2,3,4,5-Tetrahydrodipicolinate (spontaneous) | L-2-Amino-6-oxopimelate -> H2O + H+ + 2,3,4,5-Tetrahydrodipicolinate | cytosol | - | - | -
SDPDS: succinyl-diaminopimelate desuccinylase | H2O + N-Succinyl-LL-2,6-diaminoheptanedioate -> LL-2,6-Diaminoheptanedioate + Succinate | cytosol | 3.5.1.18 | ERR2230051.contigs.RAST.CDS.1311 | -
DAPE: diaminopimelate epimerase | LL-2,6-Diaminoheptanedioate <-> meso-2,6-Diaminoheptanedioate | cytosol | 5.1.1.7 | ERR2230051.contigs.RAST.CDS.944 | -
DAPDC: diaminopimelate decarboxylase | meso-2,6-Diaminoheptanedioate + H+ -> CO2 + L-lysine | cytosol | 4.1.1.20 | ERR2230051.contigs.RAST.CDS.1328 | -

Genes: ERR2230051.contigs.RAST.CDS.1328, ERR2230051.contigs.RAST.CDS.944, ERR2230051.contigs.RAST.CDS.1311, ERR2230051.contigs.RAST.CDS.905, ERR2230051.contigs.RAST.CDS.193